Path2Models BMID000000141342: Reactions with no subsystem (part 3 of 3)
Organism: Caulobacter crescentus (strain ATCC 19089 / CB15)
336 reactions and 391 genes.

232. MNXR62005_i, EC 2.7.1.69
   3'-phospho-L-histidine + alpha-lactose <=> lactose 6-phosphate + a [protein]-L-histidine  (intracellular)
   Genes: MetaCyc_CC0449_MONOMER

233. Dihydrolipoamide:NAD+ oxidoreductase (MNXR55548_i), EC 1.8.1.4
   H(+) + NADH(2-) + lipoamide <=> (R)-dihydrolipoamide + NAD(+)  (intracellular)
   Genes: MetaCyc_CC1731_MONOMER

234. DIHYDLIPSUCCTRANS-RXN
   (R)-dihydrolipoamide + succinyl-CoA <=> CoA + S-succinyl-dihydrolipoamide  (intracellular)
   Genes: MetaCyc_CC0340_MONOMER

235. MNXR61995_i, EC 2.3.1.16
   CoA + 3-oxo-fatty acyl-CoA(4-) <=> acetyl-CoA(4-) + a 2,3,4-saturated fatty acyl CoA  (intracellular)
   Genes: MetaCyc_CC0077_MONOMER

236. MNXR61857_i, EC 1.3.8.-
   an oxidized electron-transfer flavoprotein + a 2,3,4-saturated fatty acyl CoA <=> a reduced electron-transfer flavoprotein + a trans-2-enoyl-CoA  (intracellular)
   Genes: MetaCyc_CC3454_MONOMER or MetaCyc_CC3393_MONOMER or MetaCyc_CC3087_MONOMER or MetaCyc_CC2479_MONOMER or MetaCyc_CC2478_MONOMER or MetaCyc_CC2328_MONOMER or MetaCyc_CC2131_MONOMER or MetaCyc_CC2050_MONOMER or MetaCyc_CC2049_MONOMER or MetaCyc_CC1807_MONOMER or MetaCyc_CC1806_MONOMER or MetaCyc_CC1798_MONOMER or MetaCyc_CC1350_MONOMER or MetaCyc_CC1311_MONOMER or MetaCyc_CC1310_MONOMER or MetaCyc_CC1110_MONOMER or MetaCyc_CC0690_MONOMER or MetaCyc_CC0427_MONOMER or MetaCyc_CC0080_MONOMER

237. MNXR62009_i, EC 1.3.8.8
   an oxidized electron-transfer flavoprotein + a long-chain 2,3,4-saturated fatty acyl CoA <=> a long-chain trans-2,3-dehydroacyl-CoA + a reduced electron-transfer flavoprotein  (intracellular)
   Genes: MetaCyc_CC0079_MONOMER

238. MNXR20332_i, EC 5.3.3.8
   a cis-3-enoyl-CoA <=> a trans-2-enoyl-CoA  (intracellular)
   Genes: MetaCyc_CC0076_MONOMER

239. MNXR63213_i, EC 2.3.1.174
   CoA + 3-oxoadipyl-CoA(5-) <=> acetyl-CoA(4-) + succinyl-CoA  (intracellular)
   Genes: MetaCyc_CC1111_MONOMER or MetaCyc_CC2407_MONOMER

240. MNXR61879_i, EC 2.3.1.109
   H(+) + CoA + N(2)-(3-carboxylatopropionyl)-L-arginine(1-) <=> L-argininium(1+) + succinyl-CoA  (intracellular)
   Genes: MetaCyc_CC0581_MONOMER or MetaCyc_CC1606_MONOMER

241. MNXR61980_i, EC 2.3.1.46
   CoA + O-succinyl-L-homoserinate(1-) <=> L-homoserine zwitterion + succinyl-CoA  (intracellular)

242. MNXR64196_i, EC 2.3.1.117
   H2O + (S)-2,3,4,5-tetrahydrodipicolinate(2-) + succinyl-CoA <=> CoA + L-2-succinylamino-6-oxoheptanedioate(3-)  (intracellular)
   Genes: MetaCyc_CC0281_MONOMER

243. MNXR61631_i, EC 2.8.3.6
   3-oxoadipate + succinyl-CoA <=> 3-oxoadipyl-CoA(5-) + succinate(2-)  (intracellular)
   Genes: MetaCyc_CC0206_MONOMER or MetaCyc_CC0207_MONOMER or MetaCyc_CC2405_MONOMER or MetaCyc_CC2406_MONOMER

244. MNXR63894_i
   2 H(+) + 2 e(-) + fumarate(2-) <=> succinate(2-)  (intracellular)

245. MNXR3074_i, EC 4.1.3.1
   D-threo-isocitrate(3-) <=> succinate(2-) + glyoxylate  (intracellular)
   Genes: MetaCyc_CC1764_MONOMER

246. MNXR64187_i, EC 6.2.1.5
   ADP + phosphate + succinyl-CoA <=> CoA + succinate(2-) + ATP  (intracellular)
   Genes: MetaCyc_CC0337_MONOMER or MetaCyc_CC0338_MONOMER

247. MNXR62033_i, EC 5.4.99.2
   (R)-methylmalonyl-CoA <=> succinyl-CoA  (intracellular)
   Genes: MetaCyc_CC2373_MONOMER or MetaCyc_CC2374_MONOMER or MetaCyc_CC3081_MONOMER

248. ACETYL-COA-CARBOXYLTRANSFER-A-RXN
   BCCP-biotin-CO2: + acetyl-CoA(4-) + ATP <=> malonyl-CoA + BCCP-biotin: + phosphate + ADP  (intracellular)
   Genes: MetaCyc_CC1884_MONOMER or MetaCyc_CC2995_MONOMER or MetaCyc_CC3542_MONOMER

249. MNXR62024_i, EC 1.3.8.-
   H(+) + isobutyryl-CoA + FAD <=> H(+) + FADH2 + methylacrylyl-CoA  (intracellular)

250. MNXR62029_i, EC 4.2.1.17
   H2O + methylacrylyl-CoA <=> 3-hydroxy-2-methylpropanoyl-CoA(4-)  (intracellular)
   Genes: MetaCyc_CC1352_MONOMER

251. 3-Hydroxy-2-methylpropanoyl-CoA hydrolase (MNXR5724_i), EC 3.1.2.4
   H(+) + CoA + 3-hydroxy-2-isobutyrate <=> 3-hydroxy-2-methylpropanoyl-CoA(4-) + H2O  (intracellular)

252. RXN0-902
   hypoxanthine + H2O <=> 2 H(+) + 9H-xanthine  (intracellular)

253. MNXR20243_i, EC 2.5.1.-
   O-phosphonato-L-homoserine(2-) + L-cysteine zwitterion <=> L-cystathionine dizwitterion + phosphate  (intracellular)

254. PAPSREDGLUT-RXN
   a classical dithiol glutaredoxin (reduced): + 3'-phosphoadenosine-5'-phosphosulfate <=> a classical dithiol glutaredoxin (oxidized): + H(+) + HSO(3)(-) + adenosine-3',5'-bisphosphate: C10H15N5O10P2  (intracellular)
   Genes: MetaCyc_CC1121_MONOMER

255. MNXR64198_i
   thioredoxin <=> thioredoxin disulfide + 2 e(-)  (intracellular)

256. methanol:hydrogen-peroxide oxidoreductase (MNXR4427_i), EC 1.11.1.21, 1.11.1.6, 1.11.1.7
   2 H2O + formaldehyde <=> methanol + hydrogen peroxide  (intracellular)
   Genes: CC_3043

257. citrate hydroxymutase (MNXR30608_i), EC 4.2.1.3
   isocitrate(3-) <=> citrate  (intracellular)
   Genes: CC_3667

258. 3-isopropylmalate dehydratase (MNXR6217_i), EC 4.2.1.33
   (2S)-2-isopropylmalate(2-) <=> (2R,3S)-3-isopropylmalate(2-)  (intracellular)
   Genes: CC_0196 or CC_0195

259. MNXR20655_i, EC 1.8.4.-
   2 glutathione + an oxidized glutaredoxin <=> glutathione disulfide(2-) + a reduced glutaredoxin  (intracellular)

260. RXN0-306
   arsenate(2-) + 2 glutathione <=> arsenite(1-) + glutathione disulfide(2-) + H2O  (intracellular)
   Genes: MetaCyc_CC1503_MONOMER

261. 4.6.1.10-RXN (_4.6.1.10-RXN)
   2-amino-4-oxo-6-(erythro-1',2',3'-trihydroxyprolyl)-7,8-dihydroxypteridine triphosphate <=> triphosphate(4-) + 2-amino-4-oxo-6-(1',2'-dioxoprolyl)-7,8-dihydroxypteridine  (intracellular)
   Genes: MetaCyc_CC3158_MONOMER

262. MNXR55553_i, EC 3.2.1.-
   H(+) + H2O + GDP-alpha-D-mannose <=> H(+) + D-mannopyranose + GDP(2-)  (intracellular)

263. MNXR63988_i, EC 1.17.4.-
   H2O + dGDP + an oxidized NrdH glutaredoxin-like protein <=> GDP(2-) + a reduced NrdH glutaredoxin-like protein  (intracellular)

264. MNXR62119_i, EC 1.17.4.-
   CDP + an oxidized NrdH glutaredoxin-like protein <=> H2O + dCDP + a reduced NrdH glutaredoxin-like protein  (intracellular)

265. MNXR63986_i, EC 1.17.4.-
   UDP + a reduced NrdH glutaredoxin-like protein <=> H2O + dUDP + an oxidized NrdH glutaredoxin-like protein  (intracellular)

266. MNXR63987_i, EC 1.17.4.-
   H2O + dADP + an oxidized NrdH glutaredoxin-like protein <=> ADP + a reduced NrdH glutaredoxin-like protein  (intracellular)

267. MNXR23092_i
   1-piperideine-2-carboxylate <=> D-lysinium(1+)  (intracellular)

268. RXN-8164
   glutarate(2-) + CoA <=> glutaryl-CoA(5-)  (intracellular)

269. MNXR23093_i
   glutarate(2-) <=> 2-oxoadipate(2-)  (intracellular)

270. MNXR55873_i
   H(+) + ADP + alpha-D-ribose 1,5-bisphosphate <=> alpha-D-ribose 1-phosphate(2-) + ATP  (intracellular)

271. 1.1.1.249-RXN (_1.1.1.249-RXN)
   [eIF-5A]-lysine + spermidine(3+) <=> [eIF-5A]-deoxyhypusine + propane-1,3-diamine  (intracellular)
   Genes: MetaCyc_CC0359_MONOMER

272. PROTEIN-METHIONINE-S-OXIDE-REDUCTASE-RXN
   thioredoxin disulfide: <=> a protein-L-methionine-(S)-S-oxide + reduced thioredoxin:  (intracellular)
   Genes: MetaCyc_CC0994_MONOMER or MetaCyc_CC1039_MONOMER

273. MNXR61487_i, EC 2.1.1.63
   a DNA containing 6-O-methylguanine + peptidyl-cysteine <=> DNA (without 6-O-methylguanine) + a protein-S-methyl-L-cysteine  (intracellular)
   Genes: MetaCyc_CC0659_MONOMER or MetaCyc_CC0689_MONOMER or MetaCyc_CC3729_MONOMER

274. MNXR20546_i, EC 2.1.1.258
   5-methyltetrahydrofolate(2-) + a [Co(I) corrinoid Fe-S protein] <=> (6S)-5,6,7,8-tetrahydrofolate + a [methyl-Co(III) corrinoid Fe-S protein]  (intracellular)
   Genes: MetaCyc_CC1846_MONOMER

275. MNXR62026_i, EC 2.1.2.9
   (6S)-5,6,7,8-tetrahydrofolate + N-formylmethionyl-tRNA(fMet) <=> 10-formyltetrahydrofolate(2-) + L-methionyl-tRNA(fMet)  (intracellular)
   Genes: MetaCyc_CC0279_MONOMER

276. MNXR63185_i, EC 2.3.1.158
   a triacylglycerol + 1-acylglycerophosphocholine <=> a 1,2-diacyl-sn-glycero-3-phosphocholine + 1,2-diacyl-sn-glycerol  (intracellular)

277. MNXR37961_i, EC 2.4.-.-
   H(+) + ADP + lipid A-core <=> ADP-L-glycero-beta-D-manno-heptose + galactosyl-(glucosyl)3-(heptosyl)3-Kdo2-lipid A-bisphosphate  (intracellular)

278. MNXR63881_i, EC 2.4.1.58
   H(+) + UDP + galactosyl-(glucosyl)3-(heptosyl)3-Kdo2-lipid A-bisphosphate <=> UDP-D-glucose(2-) + galactosyl-(glucosyl)2-(heptosyl)3-Kdo2-lipid A-bisphosphate  (intracellular)

279. MNXR63880_i, EC 2.4.1.73
   H(+) + UDP + galactosyl-(glucosyl)2-(heptosyl)3-Kdo2-lipid A-bisphosphate <=> UDP-D-glucose(2-) + galactosyl-glucosyl-(heptosyl)3-Kdo2-lipid A-bisphosphate  (intracellular)

280. MNXR63879_i, EC 2.4.1.44
   H(+) + UDP + galactosyl-glucosyl-(heptosyl)3-Kdo2-lipid A-bisphosphate <=> UDP-alpha-D-galactose + glucosyl-(heptosyl)3-Kdo2-lipid A-bisphosphate  (intracellular)

281. MNXR37957_i, EC 2.7.1.-
   H(+) + ADP + glucosyl-(heptosyl)3-Kdo2-lipid A-bisphosphate <=> ATP + glucosyl-(heptosyl)3-Kdo2-lipid A-phosphate  (intracellular)

282. MNXR37956_i, EC 2.4.-.-
   H(+) + ADP + glucosyl-(heptosyl)3-Kdo2-lipid A-phosphate <=> ADP-L-glycero-beta-D-manno-heptose + glucosyl-(heptosyl)2-Kdo2-lipid A-phosphate  (intracellular)

283. MNXR37955_i, EC 2.7.1.-
   H(+) + ADP + glucosyl-(heptosyl)2-Kdo2-lipid A-phosphate <=> ATP + glucosyl-(heptosyl)2-Kdo2-lipid A  (intracellular)

284. MNXR63878_i, EC 2.4.1.-
   H(+) + UDP + glucosyl-(heptosyl)2-Kdo2-lipid A <=> UDP-D-glucose(2-) + (heptosyl)2-Kdo2-lipid A  (intracellular)

285. MNXR37951_i, EC 2.-.-.-
   H(+) + ADP + (heptosyl)2-Kdo2-lipid A <=> ADP-L-glycero-beta-D-manno-heptose + heptosyl-Kdo2-lipid A  (intracellular)

286. MNXR37953_i, EC 2.4.-.-
   2 H(+) + ADP-L-glycero-beta-D-manno-heptose + Kdo2-lipid A(6-) <=> ADP + heptosyl-Kdo2-lipid A  (intracellular)

287. MNXR62085_i, EC 2.4.2.29
   H(+) + queuine + a guanine34 in tRNA <=> guanine + queuosine at position 34 of a tRNA  (intracellular)
   Genes: MetaCyc_CC1588_MONOMER

288. MNXR20437_i, EC 2.5.1.18
   glutathione + RX <=> HX + a glutathione-toxin conjugate  (intracellular)
   Genes: MetaCyc_CC3639_MONOMER or MetaCyc_CC3088_MONOMER or MetaCyc_CC2901_MONOMER or MetaCyc_CC2843_MONOMER or MetaCyc_CC2647_MONOMER or MetaCyc_CC2594_MONOMER or MetaCyc_CC2484_MONOMER or MetaCyc_CC2434_MONOMER or MetaCyc_CC2311_MONOMER or MetaCyc_CC2309_MONOMER or MetaCyc_CC2088_MONOMER or MetaCyc_CC2085_MONOMER or MetaCyc_CC1533_MONOMER or MetaCyc_CC1316_MONOMER or MetaCyc_CC1124_MONOMER or MetaCyc_CC0778_MONOMER or MetaCyc_CC0259_MONOMER or MetaCyc_CC0147_MONOMER or MetaCyc_CC2973_MONOMER

289. MNXR20373_i, EC 2.7.1.6
   H(+) + alpha-D-galactose 1-phosphate(2-) + ADP <=> ATP + alpha-D-galactose  (intracellular)

290. MNXR8754_i, EC 5.1.3.3, 5.1.3.-
   beta-D-galactose <=> alpha-D-galactose  (intracellular)
   Genes: MetaCyc_CC1418_MONOMER

291. MNXR62118_i, EC 2.7.1.15
   H(+) + ADP + D-ribose 5-phosphate <=> aldehydo-D-ribose + ATP  (intracellular)
   Genes: MetaCyc_CC0950_MONOMER

292. MNXR24255_i
   beta-D-ribose <=> aldehydo-D-ribose  (intracellular)

293. MNXR37246_i, EC 3.2.2.1
   H2O + purine ribonucleoside <=> aldehydo-D-ribose + purine nucleobase  (intracellular)
   Genes: MetaCyc_CC2615_MONOMER

294. RIBOSYLNICOTINAMIDE-NUCLEOSIDASE-RXN
   beta-nicotinamide D-riboside + H2O <=> aldehydo-D-ribose + nicotinamide  (intracellular)
   Genes: MetaCyc_CC1928_MONOMER or MetaCyc_CC2615_MONOMER

295. MNXR11688_i, EC 4.2.1.84
   H2O + 3-cyanopyridine <=> nicotinamide  (intracellular)

296. MNXR5103_i, EC 2.7.1.89
   H(+) + thiamine(1+) monophosphate(2-) + ADP <=> ATP + thiamine(1+)  (intracellular)

297. UMPKI-RXN
   ATP + UMP(2-) <=> ADP + UDP  (intracellular)
   Genes: MetaCyc_CC1921_MONOMER

298. MNXR61623_i, EC 2.8.3.9
   acetoacetate + butanoyl-CoA <=> butyrate + acetoacetyl-CoA  (intracellular)

299. MNXR61873_i, EC 3.1.1.29
   H2O + N-substituted aminoacyl-tRNA <=> an N-substituted amino acid + polynucleotide  (intracellular)
   Genes: MetaCyc_CC1214_MONOMER or MetaCyc_CC0484_MONOMER

300. MNXR20666_i, EC 3.1.3.48
   H2O + a protein-L-tyrosine phosphate <=> a [protein]-L-tyrosine + phosphate  (intracellular)
   Genes: MetaCyc_CC2368_MONOMER or MetaCyc_CC2344_MONOMER

301. MNXR56429_i, EC 3.1.3.3
   H(+) + serine zwitterion + phosphate <=> H(+) + O-phosphonatooxyserine(2-) + H2O  (intracellular)
   Genes: MetaCyc_CC2097_MONOMER

302. Glycerophosphodiester glycerophosphohydrolase (MNXR59196_i), EC 3.1.4.46
   H2O + glycerol 1-phosphodiester <=> H(+) + sn-glycerol 3-phosphate(2-) + a primary alcohol  (intracellular)
   Genes: MetaCyc_CC3272_MONOMER

303. phosphate-monoester phosphohydrolase (MNXR56440_i), EC 3.1.3.1, 3.1.3.2
   a primary alcohol + phosphate <=> phosphate monoester (0) + H2O  (intracellular)
   Genes: MetaCyc_CC0358_MONOMER or MetaCyc_CC0542_MONOMER or MetaCyc_CC2461_MONOMER or MetaCyc_CC0455_MONOMER or MetaCyc_CC1565_MONOMER

304. MNXR61688_i, EC 3.2.1.139
   H2O + alpha-D-glucosiduronic acid <=> H(+) + a primary alcohol + D-glucuronate  (intracellular)
   Genes: MetaCyc_CC2811_MONOMER

305. MNXR37148_i, EC 3.8.1.5
   halide + a primary alcohol <=> 1-haloalkanes + H2O  (intracellular)
   Genes: MetaCyc_CC1175_MONOMER

306. MNXR19759_i, EC 3.2.1.26
   beta-D-fructofuranose + beta-D-glucose 6-phosphate(2-) <=> sucrose 6(F)-phosphate(2-) + H2O  (intracellular)

307. EPOXIDE-HYDROLASE-RXN
   H2O + epoxide: OR2 <=>  (intracellular)
   Genes: MetaCyc_CC3091_MONOMER or MetaCyc_CC1229_MONOMER

308. CYTOSOL-AMINOPEPTIDASE-RXN
   H2O + AMINOACYL-PEPTIDE <=> a peptide  (intracellular)
   Genes: MetaCyc_CC0977_MONOMER or MetaCyc_CC1692_MONOMER

309. MNXR61958_i, EC 2.3.2.2
   5-L-glutamyl amino acid + a peptide <=> a (5-L-glutamyl)-L-peptide + an L-amino acid  (intracellular)
   Genes: MetaCyc_CC0104_MONOMER or MetaCyc_CC0531_MONOMER or MetaCyc_CC0984_MONOMER

310. MNXR61739_i, EC 3.4.11.1, 3.4.11.14, 3.4.11.16, 3.4.11.9, 3.4.16.5, 3.4.17.1, 3.4.17.18, 3.4.17.19
   H2O + a peptide <=> an L-amino acid + a peptide  (intracellular)
   Genes: MetaCyc_CC2937_MONOMER or MetaCyc_CC0977_MONOMER or MetaCyc_CC1692_MONOMER

311. MNXR61742_i, EC 3.4.11.15, 3.4.11.20, 3.4.11.21, 3.4.11.3, 3.4.11.6, 3.4.18.1, 3.4.21.-, 3.4.21.1, 3.4.21.10, 3.4.21.100, 3.4.21.102, 3.4.21.103, 3.4.21.106, 3.4.21.107, 3.4.21.108, 3.4.21.109, 3.4.21.112, 3.4.21.117, 3.4.21.118, 3.4.21.12, 3.4.21.19, 3.4.21.2, 3.4.21.20, 3.4.21.25, 3.4.21.26, 3.4.21.3, 3.4.21.34, 3.4.21.35, 3.4.21.36, 3.4.21.37, 3.4.21.39, 3.4.21.4, 3.4.21.48, 3.4.21.49, 3.4.21.50, 3.4.21.53, 3.4.21.57, 3.4.21.59, 3.4.21.61, 3.4.21.62, 3.4.21.63, 3.4.21.64, 3.4.21.65, 3.4.21.66, 3.4.21.67, 3.4.21.70, 3.4.21.71, 3.4.21.76, 3.4.21.78, 3.4.21.79, 3.4.21.80, 3.4.21.81, 3.4.21.82, 3.4.21.90, 3.4.21.91, 3.4.21.92, 3.4.21.93, 3.4.21.94, 3.4.21.96, 3.4.21.97, 3.4.21.99, 3.4.22.1, 3.4.22.10, 3.4.22.15, 3.4.22.16, 3.4.22.2, 3.4.22.25, 3.4.22.27, 3.4.22.3, 3.4.22.30, 3.4.22.31, 3.4.22.32, 3.4.22.33, 3.4.22.34, 3.4.22.35, 3.4.22.37, 3.4.22.38, 3.4.22.39, 3.4.22.41, 3.4.22.42, 3.4.22.43, 3.4.22.44, 3.4.22.46, 3.4.22.47, 3.4.22.48, 3.4.22.50, 3.4.22.51, 3.4.22.52, 3.4.22.6, 3.4.22.67, 3.4.22.7, 3.4.22.8, 3.4.23.1, 3.4.23.12, 3.4.23.16, 3.4.23.18, 3.4.23.19, 3.4.23.2, 3.4.23.20, 3.4.23.21, 3.4.23.22, 3.4.23.23, 3.4.23.24, 3.4.23.25, 3.4.23.26, 3.4.23.28, 3.4.23.29, 3.4.23.3, 3.4.23.30, 3.4.23.31, 3.4.23.32, 3.4.23.34, 3.4.23.40, 3.4.23.41, 3.4.23.42, 3.4.23.44, 3.4.23.47, 3.4.23.49, 3.4.23.5, 3.4.24.1, 3.4.24.11, 3.4.24.12, 3.4.24.15, 3.4.24.17, 3.4.24.18, 3.4.24.20, 3.4.24.21, 3.4.24.22, 3.4.24.23, 3.4.24.24, 3.4.24.25, 3.4.24.26, 3.4.24.27, 3.4.24.28, 3.4.24.29, 3.4.24.30, 3.4.24.31, 3.4.24.33, 3.4.24.34, 3.4.24.35, 3.4.24.36, 3.4.24.37, 3.4.24.38, 3.4.24.39, 3.4.24.40, 3.4.24.41, 3.4.24.42, 3.4.24.43, 3.4.24.44, 3.4.24.45, 3.4.24.46, 3.4.24.47, 3.4.24.48, 3.4.24.49, 3.4.24.50, 3.4.24.51, 3.4.24.52, 3.4.24.53, 3.4.24.54, 3.4.24.6, 3.4.24.60, 3.4.24.61, 3.4.24.62, 3.4.24.63, 3.4.24.65, 3.4.24.66, 3.4.24.67, 3.4.24.69, 3.4.24.72, 3.4.24.73, 3.4.24.74, 3.4.24.78, 3.4.24.81, 3.4.24.83, 3.4.24.85, 3.4.25.1, 5.3.4.1
   protein polypeptide chain <=> a peptide  (intracellular)
   Genes: MetaCyc_CC1963_MONOMER

312. MNXR61806_i, EC 3.4.24.32, 3.5.1.28
   H2O + peptidoglycan <=> N-acetylmuramate + a peptide  (intracellular)
   Genes: MetaCyc_CC2567_MONOMER or MetaCyc_CC1876_MONOMER

313. N4-(beta-N-Acetyl-D-glucosaminyl)-L-asparagine amidohydrolase (MNXR6612_i), EC 3.5.1.26
   H2O + N(4)-(beta-N-acetyl-D-glucosaminyl)-L-asparagine zwitterion <=> H(+) + N-acetyl-beta-D-glucosaminylamine + L-aspartate(1-)  (intracellular)
   Genes: MetaCyc_CC2359_MONOMER

314. 1,8-Diazacyclotetradecane-2,9-dione lactamhydrolase (MNXR6733_i), EC 3.5.2.12
   H2O + 1,8-diazacyclotetradecane-2,9-dione <=> N-(6-aminohexanoyl)-6-aminohexanoic acid zwitterion  (intracellular)
   Genes: MetaCyc_CC1323_MONOMER

315. beta-Lactamhydrolase (MNXR37040_i), EC 3.5.2.6
   beta-lactam + H2O <=> a substituted β-amino acid  (intracellular)
   Genes: MetaCyc_CC0575_MONOMER

316. MNXR62109_i, EC 3.7.1.-
   H(+) + 5-dehydro-2-deoxy-D-gluconate <=> H(+) + 3D-3,5/4-trihydroxycyclohexane-1,2-dione + H2O  (intracellular)
   Genes: MetaCyc_CC1299_MONOMER

317. MNXR56795_i, EC 4.2.1.44
   H(+) + 3D-3,5/4-trihydroxycyclohexane-1,2-dione + H2O <=> 2D-2,3,5/4,6-pentahydroxycyclohexanone  (intracellular)
   Genes: MetaCyc_CC1300_MONOMER

318. MNXR61929_i, EC 4.1.99.3
   cyclobutadipyrimidine <=> DNA-Adjacent-Pyrimidines  (intracellular)
   Genes: MetaCyc_CC1428_MONOMER

319. 4.2.1.96-RXN (_4.2.1.96-RXN)
   2-Amino-4-oxo-4-alpha-hydroxy-6-(erythro-1',2',3'-Tri- hydroxypropyl)-5,6,7,8-tetrahydroxypterin <=> H2O + 2-Amino-4-oxo-6-(1',2',3'-trihydroxypropyl)-diquinoid-7,8-dihydroxypterin  (intracellular)
   Genes: MetaCyc_CC0245_MONOMER

320. MNXR444_i, EC 4.2.1.3
   H2O + cis-aconitate(3-) <=> D-threo-isocitrate(3-)  (intracellular)
   Genes: MetaCyc_CC3667_MONOMER

321. FABAUNSATDEHYDR-RXN
   an (R)-3-hydroxydecanoyl-[acp] <=> a trans-Δ2-decenoyl-[acp] + H2O  (intracellular)

322. MNXR20037_i, EC 5.3.3.14
   a cis-Δ3-decenoyl-[acp] <=> a trans-Δ2-decenoyl-[acp]  (intracellular)

323. PSEUDOURIDYLATE-SYNTHASE-RXN
   D-ribose 5-phosphate + uracil <=> H2O + pseudouridine 5'-phosphate(2-)  (intracellular)
   Genes: MetaCyc_CC0036_MONOMER or MetaCyc_CC0278_MONOMER or MetaCyc_CC0453_MONOMER or MetaCyc_CC1284_MONOMER or MetaCyc_CC1838_MONOMER or MetaCyc_CC1980_MONOMER

324. MNXR20723_i, EC 4.2.1.-
   H2O + 3-cyanopyridine <=> E-pyridine-3-aldoxime  (intracellular)

325. MNXR20028_i, EC 4.2.99.18
   a 3'-terminal unsaturated sugar + a 5'-phosphopolynucleotide <=> a DNA containing abasic site  (intracellular)
   Genes: MetaCyc_CC3731_MONOMER

326. (S)-4-Hydroxymandelate racemase (MNXR15580_i), EC 5.1.2.2
   (S)-4-hydroxymandelate <=> (R)-4-hydroxymandelate  (intracellular)
   Genes: MetaCyc_CC3113_MONOMER or MetaCyc_CC0532_MONOMER or MetaCyc_CC2812_MONOMER

327. MNXR62032_i, EC 5.1.99.1
   (S)-methylmalonyl-CoA <=> (R)-methylmalonyl-CoA  (intracellular)

328. MNXR49336_i, EC 5.2.1.8
   peptidylproline (ω = 180) <=> peptidylproline (ω = 0)  (intracellular)
   Genes: MetaCyc_CC3636_MONOMER or MetaCyc_CC1582_MONOMER or MetaCyc_CC1583_MONOMER or MetaCyc_CC1584_MONOMER or MetaCyc_CC3067_MONOMER or MetaCyc_CC1688_MONOMER or MetaCyc_CC0979_MONOMER or MetaCyc_CC1337_MONOMER or MetaCyc_CC2799_MONOMER

329. D-arabinose-5-phosphate aldose-ketose-isomerase (MNXR300_i), EC 5.3.1.13
   D-arabinose 5-phosphate <=> D-ribulose 5-phosphate(2-)  (intracellular)

330. D-ribose pyranase (MNXR17944_i), EC 5.-.-.-, 5.4.99.-, 5.5.1.n1
   beta-D-ribopyranose <=> beta-D-ribose  (intracellular)

331. MNXR20312_i
   a protein with oxidized disulfide bonds <=> a protein with reduced sulfide groups  (intracellular)
   Genes: MetaCyc_CC2210_MONOMER

332. TRANS-2-DECENOYL-ACP-ISOM-RXN
   trans-delta2-decenoyl-ACP: <=> cis-delta3-decenoyl-ACP:  (intracellular)

333. BIOMASS_REACTION
   glycine + L-tyrosine zwitterion + L-aspartate(1-) + L-lysinium(1+) + L-threonine zwitterion + L-isoleucine zwitterion + L-leucine zwitterion + L-valine zwitterion + L-argininium(1+) + L-asparagine zwitterion + glutamate(1-) + L-glutamine zwitterion + L-proline + L-histidine zwitterion + L-alanine zwitterion + L-serine + L-cysteine zwitterion + L-methionine zwitterion + L-phenylalanine + L-tryptophan zwitterion + AMP + GMP(3-) + CMP + UMP(2-) + dAMP + dGMP(2-) + dCMP(2-) + dTMP + glycogen + ATP => ADP + phosphate + biomass  (biomass)

334. MNXR20651_i, EC 2.7.4.1
   ATP + long chain polyphosphate <=> long chain polyphosphate + ADP  (intracellular)
   Genes: MetaCyc_CC1710_MONOMER

335. MNXR19760_i, EC 3.2.1.3
   H2O + glycogen <=> beta-D-glucose + glycogen  (intracellular)
   Genes: MetaCyc_CC2282_MONOMER

336. MNXR19827_i, EC 3.4.11.-, 3.4.11.2, 3.4.21.-
   polypeptide <=> 2 polypeptide  (intracellular)
   Genes: MetaCyc_CC2481_MONOMER